Thiamine metabolism in Streptococcus mutans serotype c (strain ATCC 700610 / UA159)
Subsystem of Path2Models BMID000000141469, a genome-scale metabolic model of Streptococcus mutans serotype c (strain ATCC 700610 / UA159). It holds 8 reactions and 6 genes.
The model assigns no subsystems; reactions are grouped by the KEGG pathway of their KEGG reaction, so a group may be only a fragment of its pathway. Arrows are two-way because the pipeline did not curate directions.

- Thiamin triphosphate + ADP <=> ATP + Thiamine diphosphate in the intracellular. ATP:thiamine-diphosphate phosphotransferase (EC 2.7.4.15, 2.7.6.2), encoded by SMU_353.
- H(+) + AMP + Thiamine diphosphate <=> ATP + Thiamine in the intracellular. ATP:thiamine diphosphotransferase (EC 2.7.6.2), encoded by SMU_353.
- Thiamin triphosphate + H2O <=> H(+) + Thiamine diphosphate + phosphate in the intracellular. Thiamin-triphosphate phosphohydrolase (EC 3.6.1.28), encoded by SMU_353.
- L-cysteine zwitterion + [Enzyme]-cysteine <=> L-alanine zwitterion + [Enzyme]-S-sulfanylcysteine in the intracellular. L-cysteine:[ThiI] sulfurtransferase (EC 2.8.1.7), encoded by SMU_1051 or SMU_249 or SMU_841.
- [Enzyme]-S-sulfanylcysteine + C15813 <=> C15814 in the intracellular. R07461, encoded by SMU_842.
- 2-Methyl-4-amino-5-hydroxymethylpyrimidine diphosphate + ADP <=> ATP + 4-amino-2-methyl-5-phosphonatomethylpyrimidine(2-) in the intracellular. ATP:4-amino-2-methyl-5-phosphomethylpyrimidine phosphotransferase (EC 2.7.4.7), encoded by MetaCyc_GC7Z_98_MONOMER.
- H(+) + ADP + 4-amino-2-methyl-5-phosphonatomethylpyrimidine(2-) <=> ATP + 4-amino-5-hydroxymethyl-2-methylpyrimidine in the intracellular. ATP:4-amino-5-hydroxymethyl-2-methylpyrimidine 5-phosphotransferase (EC 2.7.1.49), encoded by MetaCyc_GC7Z_98_MONOMER.
- H(+) + pyruvate + D-glyceraldehyde 3-phosphate <=> CO(2) + 1-deoxy-D-xylulose 5-phosphate(2-) in the intracellular. 1-Deoxy-D-xylulose-5-phosphate pyruvate-lyase (carboxylating) (EC 2.2.1.7), no gene assigned.

Genes: SMU_353, SMU_842, SMU_1051, SMU_249, SMU_841, MetaCyc_GC7Z_98_MONOMER